Pathway: Metabolic pathways - Melissococcus plutonius DAT561 (part 4 of 4)
KEGG pathway mpx01100
Organism: Melissococcus plutonius DAT561 (Prokaryotes > Bacteria > Bacilli > Melissococcus)
Genes are placed on KEGG's reference pathway by orthology. The organism may not use every step.

Further reactions
  D-Tagatose 1,6-bisphosphate <=> D-Glyceraldehyde 3-phosphate. D-Tagatose 1,6-bisphosphate <=> Glycerone phosphate + D-Glyceraldehyde 3-phosphate (R01069, EC 4.1.2.40). Catalysed by tagatose 1,6-diphosphate aldolase: MPD5_1488, MPD5_1526.
  D-Tagatose 6-phosphate <=> D-Tagatose 1,6-bisphosphate. CTP + D-Tagatose 6-phosphate <=> CDP + D-Tagatose 1,6-bisphosphate (R03237, EC 2.7.1.11). Catalysed by 6-phosphofructokinase 1: MPD5_0617.
  D-Tagatose 6-phosphate <=> D-Tagatose 1,6-bisphosphate. UTP + D-Tagatose 6-phosphate <=> UDP + D-Tagatose 1,6-bisphosphate (R03238, EC 2.7.1.11). Catalysed by 6-phosphofructokinase 1: MPD5_0617.
  D-Tagatose 6-phosphate <=> D-Tagatose 1,6-bisphosphate. ITP + D-Tagatose 6-phosphate <=> IDP + D-Tagatose 1,6-bisphosphate (R03239, EC 2.7.1.11). Catalysed by 6-phosphofructokinase 1: MPD5_0617.
  myo-Inositol 4-phosphate <=> myo-Inositol. myo-Inositol 4-phosphate + H2O <=> myo-Inositol + Orthophosphate (R01186, EC 3.1.3.25). Catalysed by myo-inositol-1(or 4)-monophosphatase: MPD5_0693.
  3,4-Dihydroxymandelaldehyde <=> 3,4-Dihydroxyphenylethyleneglycol. 3,4-Dihydroxyphenylethyleneglycol + NAD+ <=> 3,4-Dihydroxymandelaldehyde + NADH + H+ (R04880, EC 1.1.1.1). Catalysed by acetaldehyde dehydrogenase / alcohol dehydrogenase: MPD5_1237; alcohol dehydrogenase, propanol-preferring: MPD5_0086.
  3'-Phosphoadenylyl sulfate <=> Adenylyl sulfate. 3'-Phosphoadenylyl sulfate + H2O <=> Adenylyl sulfate + Orthophosphate (R00508, EC 3.1.3.7). Catalysed by bifunctional oligoribonuclease and PAP phosphatase NrnA: MPD5_0990.
  D-Galactose <=> D-Tagatose (R13545, EC 5.3.1.4). Catalysed by L-arabinose isomerase: MPD5_1448.
  Arabinan <=> L-Arabinose. Arabinan + H2O <=> Arabinan + L-Arabinose (R01762, EC 3.2.1.55). Catalysed by alpha-L-arabinofuranosidase: MPD5_0097.
  Lactose <=> alpha-D-Glucose + D-Galactose. Lactose + H2O <=> alpha-D-Glucose + D-Galactose (R01678, EC 3.2.1.23). Catalysed by beta-galactosidase: MPD5_1731.
  Lactose <=> Lactose 6'-phosphate. Protein N(pi)-phospho-L-histidine + Lactose <=> Protein histidine + Lactose 6'-phosphate (R04393, EC 2.7.1.207). Catalysed by lactose PTS system EIIA component: MPD5_1713; lactose PTS system EIICB component: MPD5_1714.
  Lactose 6'-phosphate <=> D-Galactose 6-phosphate. Lactose 6'-phosphate + H2O <=> beta-D-Glucose + D-Galactose 6-phosphate (R03256, EC 3.2.1.85). Catalysed by 6-phospho-beta-galactosidase: MPD5_1712.
  D-Galactose 6-phosphate <=> D-Tagatose 6-phosphate (R03240, EC 5.3.1.26). Catalysed by galactose-6-phosphate isomerase: MPD5_1528, MPD5_1529.
  Raffinose <=> Sucrose. Raffinose + H2O <=> D-Galactose + Sucrose (R01103, EC 3.2.1.22). Catalysed by alpha-galactosidase: MPD5_1457, MPD5_1458.
  Melibiose <=> D-Glucose. Melibiose + H2O <=> D-Galactose + D-Glucose (R01101, EC 3.2.1.22). Catalysed by alpha-galactosidase: MPD5_1457, MPD5_1458.
  D-Gal alpha 1->6D-Gal alpha 1->6D-Glucose <=> D-Galactose. D-Gal alpha 1->6D-Gal alpha 1->6D-Glucose + H2O <=> D-Galactose + Melibiose (R05549, EC 3.2.1.22). Catalysed by alpha-galactosidase: MPD5_1457, MPD5_1458.
  Raffinose <=> Stachyose. Stachyose + H2O <=> Raffinose + D-Galactose (R03634, EC 3.2.1.22). Catalysed by alpha-galactosidase: MPD5_1457, MPD5_1458.
  sn-Glycerol 3-phosphate <=> Glycerone phosphate. sn-Glycerol 3-phosphate + NAD+ <=> Glycerone phosphate + NADH + H+ (R00842, EC 1.1.1.94). Catalysed by glycerol-3-phosphate dehydrogenase (NAD(P)+): MPD5_1009.
  sn-Glycerol 3-phosphate <=> Glycerone phosphate. sn-Glycerol 3-phosphate + NADP+ <=> Glycerone phosphate + NADPH + H+ (R00844, EC 1.1.1.94). Catalysed by glycerol-3-phosphate dehydrogenase (NAD(P)+): MPD5_1009.
  sn-Glycerol 3-phosphate <=> 1-Acyl-sn-glycerol 3-phosphate. Acyl phosphate + sn-Glycerol 3-phosphate <=> 1-Acyl-sn-glycerol 3-phosphate + Orthophosphate (R12241, EC 2.3.1.275). Catalysed by acyl phosphate:glycerol-3-phosphate acyltransferase: MPD5_0835.
  1,2-Diacyl-sn-glycerol <=> Phosphatidate. ATP + 1,2-Diacyl-sn-glycerol <=> ADP + Phosphatidate (R02240, EC 2.7.1.107). Catalysed by diacylglycerol kinase (ATP): MPD5_1263.
  Diglucosyldiacylglycerol <=> Glycerophosphoglycoglycerolipid. Phosphatidylglycerol + Diglucosyldiacylglycerol <=> 1,2-Diacyl-sn-glycerol + Glycerophosphoglycoglycerolipid (R05081, EC 2.7.8.20). Catalysed by lipoteichoic acid synthase: MPD5_0783.
  1,2-Diacyl-sn-glycerol <=> 1,2-Diacyl-3-alpha-D-glucosyl-sn-glycerol. UDP-glucose + 1,2-Diacyl-sn-glycerol <=> UDP + 1,2-Diacyl-3-alpha-D-glucosyl-sn-glycerol (R10850, EC 2.4.1.337). Catalysed by 1,2-diacylglycerol 3-alpha-glucosyltransferase: MPD5_1351.
  1,2-Diacyl-3-alpha-D-glucosyl-sn-glycerol <=> alpha-Kojibiosyldiacylglycerol. UDP-glucose + 1,2-Diacyl-3-alpha-D-glucosyl-sn-glycerol <=> UDP + alpha-Kojibiosyldiacylglycerol (R05164, EC 2.4.1.208). Catalysed by 1,2-diacylglycerol-3-alpha-glucose alpha-1,2-glucosyltransferase: MPD5_1352.
  alpha-Kojibiosyldiacylglycerol <=> Glycerophosphoglycoglycerolipid. Phosphatidylglycerol + alpha-Kojibiosyldiacylglycerol <=> 1,2-Diacyl-sn-glycerol + Glycerophosphoglycoglycerolipid (R10849, EC 2.7.8.20). Catalysed by lipoteichoic acid synthase: MPD5_0783.
  N-Acetyl-D-glucosamine 6-phosphate <=> D-Glucosamine 6-phosphate. N-Acetyl-D-glucosamine 6-phosphate + H2O <=> D-Glucosamine 6-phosphate + Acetate (R02059, EC 3.5.1.25). Catalysed by N-acetylglucosamine-6-phosphate deacetylase: MPD5_0974.
  N-Acetyl-D-glucosamine 6-phosphate <=> N-Acetylmuramic acid 6-phosphate. (R)-Lactate + N-Acetyl-D-glucosamine 6-phosphate <=> N-Acetylmuramic acid 6-phosphate + H2O (R08555, EC 4.2.1.126). Catalysed by N-acetylmuramic acid 6-phosphate etherase: MPD5_1553.
  Ethylene glycol <=> Glycolaldehyde. Ethylene glycol + NAD+ <=> Glycolaldehyde + NADH + H+ (R01781, EC 1.1.1.77). Catalysed by lactaldehyde reductase: MPD5_1453.
  Lactosylceramide <=> Globotriaosylceramide. H2O + Globotriaosylceramide <=> D-Galactose + Lactosylceramide (R05961, EC 3.2.1.22). Catalysed by alpha-galactosidase: MPD5_1457, MPD5_1458.
  Globotriaosylceramide <=> Globoside. H2O + Globoside <=> N-Acetyl-D-galactosamine + Globotriaosylceramide (R05963, EC 3.2.1.52). Catalysed by hexosaminidase: MPD5_0185.
  GM3 <=> GM2. GM2 + H2O <=> GM3 + N-Acetyl-D-galactosamine (R06004, EC 3.2.1.52). Catalysed by hexosaminidase: MPD5_0185.
  Pectate <=> 4-(4-Deoxy-alpha-D-gluc-4-enuronosyl)-D-galacturonate. Pectate <=> 4-(4-Deoxy-alpha-D-gluc-4-enuronosyl)-D-galacturonate + Pectate (R02361, EC 4.2.2.9). Catalysed by pectate disaccharide-lyase: MPD5_0537.
  5-Dehydro-4-deoxy-D-glucuronate <=> (4S)-4,6-Dihydroxy-2,5-dioxohexanoate (R04383, EC 5.3.1.17). Catalysed by 4-deoxy-L-threo-5-hexosulose-uronate ketol-isomerase: MPD5_0361.
  CDP-diacylglycerol <=> Phosphatidylglycerophosphate. CDP-diacylglycerol + sn-Glycerol 3-phosphate <=> CMP + Phosphatidylglycerophosphate (R01801, EC 2.7.8.5). Catalysed by CDP-diacylglycerol---glycerol-3-phosphate 3-phosphatidyltransferase: MPD5_0115.
  Phosphatidylglycerophosphate <=> Phosphatidylglycerol. Phosphatidylglycerophosphate + H2O <=> Phosphatidylglycerol + Orthophosphate (R02029, EC 3.1.3.27). Catalysed by phosphatidylglycerophosphatase: MPD5_1336.
  Cardiolipin <=> Phosphatidylglycerol. 2 Phosphatidylglycerol <=> Cardiolipin + Glycerol (R07390, EC 2.7.8.-). Catalysed by cardiolipin synthase A/B: MPD5_1021.
  D-Glucose 6-phosphate <=> D-Glucose. ATP + D-Glucose <=> ADP + D-Glucose 6-phosphate (R00299, EC 2.7.1.2). Catalysed by glucokinase: MPD5_1318.
  D-Glucose 6-phosphate <=> D-Fructose 6-phosphate (R00771, EC 5.3.1.9). Catalysed by glucose-6-phosphate isomerase: MPD5_0950.
  Lactosylceramide <=> Glucosylceramide. Lactosylceramide + H2O <=> Glucosylceramide + D-Galactose (R03355, EC 3.2.1.23). Catalysed by beta-galactosidase: MPD5_1731.
  Lactosylceramide sulfate <=> Gangliotriaosylceramide-II3 sulfate. Gangliotriaosylceramide-II3 sulfate + H2O <=> Lactosylceramide sulfate + N-Acetyl-D-galactosamine (R12963, EC 3.2.1.52). Catalysed by hexosaminidase: MPD5_0185.
  4-Hydroxy-2-oxoglutarate <=> Glyoxylate. 4-Hydroxy-2-oxoglutarate <=> Pyruvate + Glyoxylate (R00470, EC 4.1.3.42). Catalysed by 2-dehydro-3-deoxyphosphogluconate aldolase / (4S)-4-hydroxy-2-oxoglutarate aldolase: MPD5_0359.
  Ethanol <=> Acetaldehyde. Ethanol + NAD+ <=> Acetaldehyde + NADH + H+ (R00754, EC 1.1.1.1). Catalysed by acetaldehyde dehydrogenase / alcohol dehydrogenase: MPD5_1237; alcohol dehydrogenase, propanol-preferring: MPD5_0086.
  D-Ribose <=> D-Ribose 5-phosphate. ATP + D-Ribose <=> ADP + D-Ribose 5-phosphate (R01051, EC 2.7.1.15). Catalysed by ribokinase: MPD5_1550.
  ADP-ribose <=> D-Ribose 5-phosphate. ADP-ribose + H2O <=> AMP + D-Ribose 5-phosphate (R01054, EC 3.6.1.13, 3.6.1.-). Catalysed by ADP-ribose diphosphatase: MPD5_1087.
  Butanal <=> Butanoyl-CoA. Butanal + CoA + NAD+ <=> Butanoyl-CoA + NADH + H+ (R01172, EC 1.2.1.10). Catalysed by acetaldehyde dehydrogenase / alcohol dehydrogenase: MPD5_1237.
  Acyl-[acyl-carrier protein] <=> trans-2,3-Dehydroacyl-[acyl-carrier protein]. Acyl-[acyl-carrier protein] + NADP+ <=> trans-2,3-Dehydroacyl-[acyl-carrier protein] + NADPH + H+ (R01404, EC 1.3.1.10). Catalysed by enoyl-[acyl-carrier protein] reductase I: MPD5_0100.
  1,4-beta-D-Xylan <=> D-Xylose. D-Xylose + 1,4-beta-D-Xylan <=> 1,4-beta-D-Xylan + H2O (R01433, EC 3.2.1.37). Catalysed by xylan 1,4-beta-xylosidase: MPD5_1430, MPD5_1693.
  D-Xylose <=> D-Xylulose (R01432, EC 5.3.1.5). Catalysed by xylose isomerase: MPD5_1521.
  (R)-S-Lactoylglutathione <=> (R)-Lactate. (R)-S-Lactoylglutathione + H2O <=> Glutathione + (R)-Lactate (R01736, EC 3.1.2.6). Catalysed by hydroxyacylglutathione hydrolase: MPD5_0710.
  Propane-1,2-diol <=> (S)-Lactaldehyde. Propane-1,2-diol + NAD+ <=> (S)-Lactaldehyde + NADH + H+ (R02257, EC 1.1.1.77). Catalysed by lactaldehyde reductase: MPD5_1453.
  (S)-Lactaldehyde <=> Methylglyoxal. (S)-Lactaldehyde + NADP+ <=> Methylglyoxal + NADPH + H+ (R02260, EC 1.1.1.283). Catalysed by methylglyoxal/glyoxal reductase: MPD5_0938.
  Nicotinamide-beta-riboside <=> Nicotinamide. Nicotinamide-beta-riboside + Orthophosphate <=> Nicotinamide + alpha-D-Ribose 1-phosphate (R02294, EC 2.4.2.1). Catalysed by purine-nucleoside phosphorylase: MPD5_0212; purine-nucleoside phosphorylase: MPD5_0213.
  Nicotinamide D-ribonucleotide <=> NAD+. ATP + Nicotinamide D-ribonucleotide <=> Diphosphate + NAD+ (R00137, EC 2.7.7.18). Catalysed by nicotinate-nucleotide adenylyltransferase: MPD5_1333.
  L-Rhamnose <=> L-Rhamnulose (R02437, EC 5.3.1.14). Catalysed by L-rhamnose isomerase: MPD5_0365.
  L-Rhamnulose <=> L-Rhamnulose 1-phosphate. ATP + L-Rhamnulose <=> ADP + L-Rhamnulose 1-phosphate (R03014, EC 2.7.1.5). Catalysed by rhamnulokinase: MPD5_0364.
  L-Rhamnulose 1-phosphate <=> Glycerone phosphate. L-Rhamnulose 1-phosphate <=> Glycerone phosphate + (S)-Lactaldehyde (R02263, EC 4.1.2.19). Catalysed by rhamnulose-1-phosphate aldolase: MPD5_0366.
  Deoxycytidine <=> Deoxyuridine. Deoxycytidine + H2O <=> Deoxyuridine + Ammonia (R02485, EC 3.5.4.5). Catalysed by cytidine deaminase: MPD5_0207.
  Deoxyuridine <=> dUMP. ATP + Deoxyuridine <=> ADP + dUMP (R02099, EC 2.7.1.21). Catalysed by thymidine kinase: MPD5_0499.
  Deoxyuridine <=> Uracil. Deoxyuridine + Orthophosphate <=> Uracil + 2-Deoxy-D-ribose 1-phosphate (R02484, EC 2.4.2.2, 2.4.2.1). Catalysed by pyrimidine-nucleoside phosphorylase: MPD5_1622; purine-nucleoside phosphorylase: MPD5_0212; purine-nucleoside phosphorylase: MPD5_0213.
  (R)-S-Lactoylglutathione <=> Methylglyoxal. (R)-S-Lactoylglutathione <=> Glutathione + Methylglyoxal (R02530, EC 4.4.1.5). Catalysed by lactoylglutathione lyase: MPD5_0937.
  beta-D-Fructose 6-phosphate <=> alpha-D-Glucose 6-phosphate. alpha-D-Glucose 6-phosphate <=> beta-D-Fructose 6-phosphate (R02740, EC 5.3.1.9). Catalysed by glucose-6-phosphate isomerase: MPD5_0950.
  2-Deoxy-D-ribose 1-phosphate <=> 2-Deoxy-D-ribose 5-phosphate (R02749, EC 5.4.2.7). Catalysed by phosphopentomutase: MPD5_1624.
  2-Deoxy-D-ribose 5-phosphate <=> D-Glyceraldehyde 3-phosphate. 2-Deoxy-D-ribose 5-phosphate <=> D-Glyceraldehyde 3-phosphate + Acetaldehyde (R01066, EC 4.1.2.4). Catalysed by deoxyribose-phosphate aldolase: MPD5_1625.
  2-Deoxy-D-ribose 5-phosphate <=> Deoxyribose. 2-Deoxy-D-ribose 5-phosphate + ADP <=> Deoxyribose + ATP (R02750, EC 2.7.1.15). Catalysed by ribokinase: MPD5_1550.
  3-Oxoacyl-[acyl-carrier protein] <=> (3R)-3-Hydroxyacyl-[acyl-carrier protein]. (3R)-3-Hydroxyacyl-[acyl-carrier protein] + NADP+ <=> 3-Oxoacyl-[acyl-carrier protein] + NADPH + H+ (R02767, EC 1.1.1.100). Catalysed by 3-oxoacyl-[acyl-carrier protein] reductase: MPD5_1031, MPD5_1344.
  (3R)-3-Hydroxyacyl-[acyl-carrier protein] <=> trans-2,3-Dehydroacyl-[acyl-carrier protein]. (3R)-3-Hydroxyacyl-[acyl-carrier protein] <=> trans-2,3-Dehydroacyl-[acyl-carrier protein] + H2O (R10208, EC 4.2.1.59). Catalysed by 3-hydroxyacyl-[acyl-carrier-protein] dehydratase: MPD5_0102, MPD5_1341.
  UDP-N-acetylmuramoyl-L-alanine <=> UDP-N-acetylmuramoyl-L-alanyl-D-glutamate. ATP + UDP-N-acetylmuramoyl-L-alanine + D-Glutamate <=> ADP + Orthophosphate + UDP-N-acetylmuramoyl-L-alanyl-D-glutamate (R02783, EC 6.3.2.9). Catalysed by UDP-N-acetylmuramoylalanine--D-glutamate ligase: MPD5_1164.
  UDP-N-acetylmuramoyl-L-alanyl-gamma-D-glutamyl-L-lysine <=> UDPMurNAc(oyl-L-Ala-D-gamma-Glu-L-Lys-D-Ala-D-Ala). ATP + UDP-N-acetylmuramoyl-L-alanyl-gamma-D-glutamyl-L-lysine + D-Alanyl-D-alanine <=> ADP + Orthophosphate + UDPMurNAc(oyl-L-Ala-D-gamma-Glu-L-Lys-D-Ala-D-Ala) (R04573, EC 6.3.2.10). Catalysed by UDP-N-acetylmuramoyl-tripeptide--D-alanyl-D-alanine ligase: MPD5_0409.
  UDPMurNAc(oyl-L-Ala-D-gamma-Glu-L-Lys-D-Ala-D-Ala) <=> MurAc(oyl-L-Ala-D-gamma-Glu-L-Lys-D-Ala-D-Ala)-diphospho-undecaprenol. UDPMurNAc(oyl-L-Ala-D-gamma-Glu-L-Lys-D-Ala-D-Ala) + di-trans,poly-cis-Undecaprenyl phosphate <=> UMP + MurAc(oyl-L-Ala-D-gamma-Glu-L-Lys-D-Ala-D-Ala)-diphospho-undecaprenol (R05629, EC 2.7.8.13). Catalysed by phospho-N-acetylmuramoyl-pentapeptide-transferase: MPD5_1165.
  MurAc(oyl-L-Ala-D-gamma-Glu-L-Lys-D-Ala-D-Ala)-diphospho-undecaprenol <=> Undecaprenyl-diphospho-N-acetylmuramoyl-(N-acetylglucosamine)-L-alanyl-gamma-D-glutamyl-L-lysyl-D-alanyl-D-alanine. MurAc(oyl-L-Ala-D-gamma-Glu-L-Lys-D-Ala-D-Ala)-diphospho-undecaprenol + UDP-N-acetyl-alpha-D-glucosamine <=> Undecaprenyl-diphospho-N-acetylmuramoyl-(N-acetylglucosamine)-L-alanyl-gamma-D-glutamyl-L-lysyl-D-alanyl-D-alanine + UDP (R05662, EC 2.4.1.227). Catalysed by UDP-N-acetylglucosamine--N-acetylmuramyl-(pentapeptide) pyrophosphoryl-undecaprenol N-acetylglucosamine transferase: MPD5_1163.
  Undecaprenyl-diphospho-N-acetylmuramoyl-(N-acetylglucosamine)-L-alanyl-gamma-D-glutamyl-L-lysyl-D-alanyl-D-alanine <=> Undecaprenyl-diphospho-N-acetylmuramoyl-(N-acetylglucosamine)-L-alanyl-D-isoglutaminyl-L-lysyl-D-alanyl-D-alanine. ATP + Undecaprenyl-diphospho-N-acetylmuramoyl-(N-acetylglucosamine)-L-alanyl-gamma-D-glutamyl-L-lysyl-D-alanyl-D-alanine + Ammonia <=> ADP + Orthophosphate + Undecaprenyl-diphospho-N-acetylmuramoyl-(N-acetylglucosamine)-L-alanyl-D-isoglutaminyl-L-lysyl-D-alanyl-D-alanine (R05030, EC 6.3.5.13). Catalysed by lipid II isoglutaminyl synthase (glutamine-hydrolysing): MPD5_0497; lipid II isoglutaminyl synthase (glutamine-hydrolysing): MPD5_0498.
  Undecaprenyl-diphospho-N-acetylmuramoyl-(N-acetylglucosamine)-L-alanyl-gamma-D-glutamyl-L-lysyl-D-alanyl-D-alanine <=> Undecaprenyl-diphospho-N-acetylmuramoyl-(N-acetylglucosamine)-L-alanyl-gamma-D-glutamyl-L-lysyl-(L-alanyl)-D-alanyl-D-alanine. L-Alanyl-tRNA + Undecaprenyl-diphospho-N-acetylmuramoyl-(N-acetylglucosamine)-L-alanyl-gamma-D-glutamyl-L-lysyl-D-alanyl-D-alanine <=> tRNA(Ala) + Undecaprenyl-diphospho-N-acetylmuramoyl-(N-acetylglucosamine)-L-alanyl-gamma-D-glutamyl-L-lysyl-(L-alanyl)-D-alanyl-D-alanine (R08779, EC 2.3.2.10). Catalysed by serine/alanine adding enzyme: MPD5_0449.
  Undecaprenyl-diphospho-N-acetylmuramoyl-(N-acetylglucosamine)-L-alanyl-gamma-D-glutamyl-L-lysyl-(L-alanyl)-D-alanyl-D-alanine <=> Undecaprenyl-diphospho-N-acetylmuramoyl-(N-acetylglucosamine)-L-alanyl-gamma-D-glutamyl-L-lysyl-(L-alanyl-L-alanyl)-D-alanyl-D-alanine. L-Alanyl-tRNA + Undecaprenyl-diphospho-N-acetylmuramoyl-(N-acetylglucosamine)-L-alanyl-gamma-D-glutamyl-L-lysyl-(L-alanyl)-D-alanyl-D-alanine <=> tRNA(Ala) + Undecaprenyl-diphospho-N-acetylmuramoyl-(N-acetylglucosamine)-L-alanyl-gamma-D-glutamyl-L-lysyl-(L-alanyl-L-alanyl)-D-alanyl-D-alanine (R08780, EC 2.3.2.-). Catalysed by alanine adding enzyme: MPD5_1461.
  Pantetheine <=> Pantetheine 4'-phosphate. ATP + Pantetheine <=> ADP + Pantetheine 4'-phosphate (R02971, EC 2.7.1.33). Catalysed by type I pantothenate kinase: MPD5_0203.
  3-Mercaptolactate <=> Mercaptopyruvate. 3-Mercaptolactate + NAD+ <=> Mercaptopyruvate + NADH + H+ (R03104, EC 1.1.1.27). Catalysed by L-lactate dehydrogenase: MPD5_0242.
  UDP-N-acetylmuramoyl-L-alanine <=> UDP-N-acetylmuramate. ATP + UDP-N-acetylmuramate + L-Alanine <=> ADP + Orthophosphate + UDP-N-acetylmuramoyl-L-alanine (R03193, EC 6.3.2.8). Catalysed by UDP-N-acetylmuramate--alanine ligase: MPD5_0748.
  2-Carboxy-2,5-dihydro-5-oxofuran-2-acetate <=> 2-Oxo-2,3-dihydrofuran-5-acetate. 2-Carboxy-2,5-dihydro-5-oxofuran-2-acetate <=> 2-Oxo-2,3-dihydrofuran-5-acetate + CO2 (R03470, EC 4.1.1.44). Catalysed by 4-carboxymuconolactone decarboxylase: MPD5_1248.
  2',3'-Cyclic AMP <=> 3'-AMP. 2',3'-Cyclic AMP + H2O <=> 3'-AMP (R03537, EC 3.1.4.16). Catalysed by 2',3'-cyclic-nucleotide 2'-phosphodiesterase / 3'-nucleotidase: MPD5_0382, MPD5_0383; 2',3'-cyclic-nucleotide 2'-phosphodiesterase: MPD5_1590.
  3'-AMP <=> Adenosine. 3'-AMP + H2O <=> Adenosine + Orthophosphate (R01562, EC 3.1.3.6). Catalysed by 2',3'-cyclic-nucleotide 2'-phosphodiesterase / 3'-nucleotidase: MPD5_0382, MPD5_0383.
  2',3'-Cyclic UMP <=> 3'-UMP. 2',3'-Cyclic UMP + H2O <=> 3'-UMP (R03538, EC 3.1.4.16). Catalysed by 2',3'-cyclic-nucleotide 2'-phosphodiesterase / 3'-nucleotidase: MPD5_0382, MPD5_0383; 2',3'-cyclic-nucleotide 2'-phosphodiesterase: MPD5_1590.
  3'-UMP <=> Uridine. 3'-UMP + H2O <=> Uridine + Orthophosphate (R01877, EC 3.1.3.6). Catalysed by 2',3'-cyclic-nucleotide 2'-phosphodiesterase / 3'-nucleotidase: MPD5_0382, MPD5_0383.
  Carbamate <=> Carbamoyl phosphate. ATP + Carbamate <=> ADP + Carbamoyl phosphate (R01395, EC 2.7.2.2, 6.3.5.5). Catalysed by carbamate kinase: MPD5_0853; carbamoyl-phosphate synthase large subunit: MPD5_0795; carbamoyl-phosphate synthase small subunit: MPD5_0794.
  L-Selenocysteine <=> L-Alanine + Hydrogen selenide. L-Selenocysteine + Reduced acceptor <=> Hydrogen selenide + L-Alanine + Acceptor (R03599, EC 4.4.1.16). Catalysed by cysteine desulfurase / selenocysteine lyase: MPD5_0512.
  Glutaminyl-tRNA <=> L-Glutamyl-tRNA(Gln). Glutaminyl-tRNA + L-Glutamate + Orthophosphate + ADP <=> L-Glutamyl-tRNA(Gln) + L-Glutamine + ATP + H2O (R03905, EC 6.3.5.7). Catalysed by aspartyl-tRNA(Asn)/glutamyl-tRNA(Gln) amidotransferase subunit A: MPD5_1265; aspartyl-tRNA(Asn)/glutamyl-tRNA(Gln) amidotransferase subunit B: MPD5_1264; aspartyl-tRNA(Asn)/glutamyl-tRNA(Gln) amidotransferase subunit C: MPD5_1266.
  L-Glutamyl-tRNA(Gln) <=> L-Glutamate. ATP + L-Glutamate + tRNA(Gln) <=> AMP + Diphosphate + L-Glutamyl-tRNA(Gln) (R03651, EC 6.1.1.24). Catalysed by nondiscriminating glutamyl-tRNA synthetase: MPD5_0031.
  2',3'-Cyclic CMP <=> 3'-CMP. 2',3'-Cyclic CMP + H2O <=> 3'-CMP (R03929, EC 3.1.4.16). Catalysed by 2',3'-cyclic-nucleotide 2'-phosphodiesterase / 3'-nucleotidase: MPD5_0382, MPD5_0383; 2',3'-cyclic-nucleotide 2'-phosphodiesterase: MPD5_1590.
  3'-CMP <=> Cytidine. 3'-CMP + H2O <=> Cytidine + Orthophosphate (R02370, EC 3.1.3.6). Catalysed by 2',3'-cyclic-nucleotide 2'-phosphodiesterase / 3'-nucleotidase: MPD5_0382, MPD5_0383.
  Globoside <=> alpha-D-Galactosyl-(1->4)-beta-D-galactosyl-(1->4)-beta-D-glucosyl-(1<->1)-ceramide. alpha-D-Galactosyl-(1->4)-beta-D-galactosyl-(1->4)-beta-D-glucosyl-(1<->1)-ceramide + N-Acetyl-D-galactosamine <=> Globoside + H2O (R04184, EC 3.2.1.52). Catalysed by hexosaminidase: MPD5_0185.
  alpha-D-Galactosyl-(1->4)-beta-D-galactosyl-(1->4)-beta-D-glucosyl-(1<->1)-ceramide <=> Lactosylceramide. alpha-D-Galactosyl-(1->4)-beta-D-galactosyl-(1->4)-beta-D-glucosyl-(1<->1)-ceramide + H2O <=> D-Galactose + Lactosylceramide (R03618, EC 3.2.1.22). Catalysed by alpha-galactosidase: MPD5_1457, MPD5_1458.
  N-Acetyl-D-galactosaminyl-(N-acetylneuraminyl)-D-galactosyl-D-glucosylceramide <=> GM3. N-Acetyl-D-galactosaminyl-(N-acetylneuraminyl)-D-galactosyl-D-glucosylceramide + H2O <=> GM3 + N-Acetyl-D-galactosamine (R04586, EC 3.2.1.52). Catalysed by hexosaminidase: MPD5_0185.
  L-Selenocystathionine <=> Selenohomocysteine. L-Selenocystathionine + H2O <=> Selenohomocysteine + Ammonia + Pyruvate (R04941, EC 4.4.1.13). Catalysed by cysteine-S-conjugate beta-lyase: MPD5_1362.
  L-Selenomethionine <=> Selenomethionyl-tRNA(Met). ATP + L-Selenomethionine + tRNA(Met) <=> AMP + Diphosphate + Selenomethionyl-tRNA(Met) (R04773, EC 6.1.1.10). Catalysed by methionyl-tRNA synthetase: MPD5_1217.
  GA2 <=> Lactosylceramide. GA2 + H2O <=> Lactosylceramide + N-Acetyl-D-galactosamine (R03492, EC 3.2.1.52). Catalysed by hexosaminidase: MPD5_0185.
  2',3'-Cyclic GMP <=> Guanosine 3'-phosphate. 2',3'-Cyclic GMP + H2O <=> Guanosine 3'-phosphate (R05135, EC 3.1.4.16). Catalysed by 2',3'-cyclic-nucleotide 2'-phosphodiesterase / 3'-nucleotidase: MPD5_0382, MPD5_0383; 2',3'-cyclic-nucleotide 2'-phosphodiesterase: MPD5_1590.
  Guanosine 3'-phosphate <=> Guanosine. Guanosine 3'-phosphate + H2O <=> Guanosine + Orthophosphate (R02148, EC 3.1.3.6). Catalysed by 2',3'-cyclic-nucleotide 2'-phosphodiesterase / 3'-nucleotidase: MPD5_0382, MPD5_0383.
  trans-3-Chloroallyl aldehyde <=> trans-3-Chloro-2-propene-1-ol. trans-3-Chloro-2-propene-1-ol + NAD+ <=> trans-3-Chloroallyl aldehyde + NADH + H+ (R05233, EC 1.1.1.1). Catalysed by acetaldehyde dehydrogenase / alcohol dehydrogenase: MPD5_1237; alcohol dehydrogenase, propanol-preferring: MPD5_0086.
  cis-3-Chloroallyl aldehyde <=> cis-3-Chloro-2-propene-1-ol. cis-3-Chloro-2-propene-1-ol + NAD+ <=> cis-3-Chloroallyl aldehyde + NADH + H+ (R05234, EC 1.1.1.1). Catalysed by acetaldehyde dehydrogenase / alcohol dehydrogenase: MPD5_1237; alcohol dehydrogenase, propanol-preferring: MPD5_0086.
  Chloroacetic acid <=> Glycolate. Chloroacetic acid + H2O <=> Glycolate + Hydrochloric acid (R05287, EC 3.8.1.2). Catalysed by 2-haloacid dehalogenase: MPD5_0403.
  4-Chlorocatechol <=> 5-Chloro-2-hydroxymuconic semialdehyde. 4-Chlorocatechol + Oxygen <=> 5-Chloro-2-hydroxymuconic semialdehyde (R05406, EC 1.13.11.2). Catalysed by catechol 2,3-dioxygenase: MPD5_0494.
  D-Sorbitol <=> Sorbitol 6-phosphate. Protein N(pi)-phospho-L-histidine + D-Sorbitol <=> Protein histidine + Sorbitol 6-phosphate (R05820, EC 2.7.1.198). Catalysed by glucitol/sorbitol PTS system EIIA component: MPD5_0488.
  (R)-Lipoate <=> Lipoyl-AMP. ATP + (R)-Lipoate <=> Diphosphate + Lipoyl-AMP (R07770, EC 6.3.1.20). Catalysed by lipoate---protein ligase: MPD5_0292.
  (R)-Lipoate <=> Enzyme N6-(lipoyl)lysine. ATP + (R)-Lipoate + [Lipoyl-carrier protein]-L-lysine <=> Protein N6-(lipoyl)lysine + AMP + Diphosphate (R11143, EC 6.3.1.20). Catalysed by lipoate---protein ligase: MPD5_0292.
  Acyl-[acyl-carrier protein] <=> Acyl phosphate. Acyl-[acyl-carrier protein] + Orthophosphate <=> Acyl phosphate + Acyl-carrier protein (R12240, EC 2.3.1.274). Catalysed by phosphate acyltransferase: MPD5_0236.
  (R)-Lipoate <=> Lipoylprotein. ATP + (R)-Lipoate + Glycine cleavage system H <=> Lipoylprotein + AMP + Diphosphate (R12433, EC 6.3.1.20). Catalysed by lipoate---protein ligase: MPD5_0292.
  Dihydrolipoate <=> Dihydrolipoyl-AMP. ATP + Dihydrolipoate <=> Dihydrolipoyl-AMP + Diphosphate (R12434). Catalysed by lipoate---protein ligase: MPD5_0292.
  Acyl-[acyl-carrier protein] + Malonyl-[acyl-carrier protein] <=> 3-Oxoacyl-[acyl-carrier protein] + CO2 + Acyl-carrier protein (R02768, EC 2.3.1.179). Catalysed by 3-oxoacyl-[acyl-carrier-protein] synthase II: MPD5_0101, MPD5_1343.

Other genes on the map
  MPD5_1322: cell division protein FtsI, peptidoglycansynthetase [K00687]
  MPD5_0477: ATP synthase subunit [K02108]
  MPD5_0479: ATP synthase subunit [K02109]
  MPD5_0478: ATP synthase subunit [K02110]
  MPD5_0481: ATP synthase subunit alpha [K02111; EC 7.1.2.2, 7.2.2.1]
  MPD5_0483: ATP synthase subunit beta [K02112; EC 7.1.2.2, 7.2.2.1]
  MPD5_0480: ATP synthase subunit delta [K02113]
  MPD5_0484: ATP synthase subunit epsilon [K02114]
  MPD5_0482: ATP synthase subunit gamma [K02115]
  MPD5_1473: glucosamine-6-phosphate deaminase [K02564; EC 3.5.99.6]
  MPD5_1003: multimodular transpeptidase-transglycosylase [K03693]
  MPD5_0926: multimodular transpeptidase-transglycosylase/penicillin-binding protein 1A/1B (PBP1) [K05366; EC 2.4.99.28, 3.4.16.4]
  MPD5_1279: multimodular transpeptidase-transglycosylase [K12555; EC 2.4.99.28, 3.4.16.4]
  MPD5_1166: cell division protein FtsI, peptidoglycansynthetase [K12556]
  MPD5_0685: penicillin-binding protein [K18149]
  MPD5_1444: tyrosine decarboxylase [K22330; EC 4.1.1.25]

Modules complete in this genome
  C10-C20 isoprenoid biosynthesis, bacteria (M00364)
  De novo purine biosynthesis, PRPP + glutamine => IMP (M00048)
  Glucuronate degradation, glucuronate => pyruvate + glyceraldehyde-3P (M00061)
  C1-unit interconversion, prokaryotes (M00140)
  PRPP biosynthesis, ribose-5P => PRPP (M00005)
  Pentose phosphate pathway, oxidative phase, glucose-6P => ribulose-5P (M00006)
  NAD biosynthesis, aspartate => quinolinate => NAD (M00115)
  UDP-Glc biosynthesis, Glc => UDP-Glc (M00549)
  Galactose degradation, Leloir pathway, galactose => alpha-D-glucose-1P (M00632)
  UDP-Gal biosynthesis, Gal => UDP-Gal (M00554)
  Galacturonate degradation, bacteria, galacturonate => pyruvate + glyceraldehyde-3P (M00631)
  F-type ATPase, prokaryotes and chloroplasts (M00157)
  Phosphate acetyltransferase-acetate kinase pathway, acetyl-CoA => acetate (M00579)
  Fatty acid biosynthesis, initiation (M00082)
  Fatty acid biosynthesis, elongation (M00083)
  Pyruvate oxidation, pyruvate => acetyl-CoA (M00307)
  dTDP-L-Rha biosynthesis, Glc-1P => dTDP-L-Rha (M00793)
  UDP-L-FucNAc biosynthesis, UDP-GlcNAc => UDP-L-FucNAc (M00923)
  UDP-GlcNAc biosynthesis, prokaryotes, Fru-6P => UDP-GlcNAc (M00909)
  Thiamine salvage pathway, HMP/HET => TMP (M00899)
  UDP-MurNAc biosynthesis, Fru-6P => UDP-MurNAc (M00995)

Related pathways
  Glycolysis / Gluconeogenesis; Citrate cycle (TCA cycle); Pentose phosphate pathway; Pentose and glucuronate interconversions; Fructose and mannose metabolism; Galactose metabolism; Ascorbate and aldarate metabolism; Fatty acid biosynthesis; Oxidative phosphorylation; Arginine biosynthesis; Purine metabolism; Pyrimidine metabolism; Alanine, aspartate and glutamate metabolism; Glycine, serine and threonine metabolism; Cysteine and methionine metabolism; Valine, leucine and isoleucine degradation; Lysine biosynthesis; Arginine and proline metabolism; Tyrosine metabolism; Chlorocyclohexane and chlorobenzene degradation; Benzoate degradation; Phenylalanine, tyrosine and tryptophan biosynthesis; Taurine and hypotaurine metabolism; Selenocompound metabolism; D-Amino acid metabolism; Glutathione metabolism; Starch and sucrose metabolism; Other glycan degradation; Amino sugar and nucleotide sugar metabolism; Streptomycin biosynthesis; Polyketide sugar unit biosynthesis; Acarbose and validamycin biosynthesis; O-Antigen nucleotide sugar biosynthesis; O-Antigen repeat unit biosynthesis; Exopolysaccharide biosynthesis; Peptidoglycan biosynthesis; Teichoic acid biosynthesis; Glycerolipid metabolism; Inositol phosphate metabolism; Glycerophospholipid metabolism; Sphingolipid metabolism; Pyruvate metabolism; Xylene degradation; Chloroalkane and chloroalkene degradation; Naphthalene degradation; Glyoxylate and dicarboxylate metabolism; Propanoate metabolism; Butanoate metabolism; One carbon pool by folate; Methane metabolism; Carbon fixation by Calvin cycle; Other carbon fixation pathways; Thiamine metabolism; Riboflavin metabolism; Vitamin B6 metabolism; Nicotinate and nicotinamide metabolism; Pantothenate and CoA biosynthesis; Biotin metabolism; Lipoic acid metabolism; Folate biosynthesis; Terpenoid backbone biosynthesis; Nitrogen metabolism; Degradation of flavonoids
